Microbial metabolism in diverse environments - Virgibacillus halodenitrificans (part 2 of 2)
KEGG pathway vhl01120
Organism: Virgibacillus halodenitrificans (Prokaryotes > Bacteria > Bacilli > Virgibacillus)
Projected from a reference pathway through KEGG orthologs, so not all of it need apply to this organism.

Further reactions:
- (S)-Malate <=> Glyoxylate. (S)-Malate + CoA <=> Acetyl-CoA + H2O + Glyoxylate (R00472, EC 2.3.3.9). Catalysed by malate synthase: BME96_12810.
- Pyruvate <=> Phosphoenolpyruvate. ATP + Pyruvate <=> ADP + Phosphoenolpyruvate (R00200, EC 2.7.1.40). Catalysed by pyruvate kinase: BME96_07600.
- Pyruvate <=> Acetyl-CoA. Pyruvate + CoA + NAD+ <=> Acetyl-CoA + CO2 + NADH + H+ (R00209, EC 1.2.1.104). Catalysed by pyruvate dehydrogenase E1 component subunit alpha: BME96_11480; pyruvate dehydrogenase E1 component subunit beta: BME96_11475; dihydrolipoyl dehydrogenase: BME96_09305, BME96_11465; pyruvate dehydrogenase E2 component (dihydrolipoyllysine-residue acetyltransferase): BME96_11470.
- Pyruvate <=> Acetyl-CoA. Acetyl-CoA + Formate <=> CoA + Pyruvate (R00212, EC 2.3.1.54). Catalysed by formate C-acetyltransferase: BME96_06805.
- Succinate semialdehyde <=> Succinate. Succinate semialdehyde + NAD+ + H2O <=> Succinate + NADH + H+ (R00713, EC 1.2.1.16). Catalysed by succinate-semialdehyde dehydrogenase / glutarate-semialdehyde dehydrogenase: gabD.
- Succinate semialdehyde <=> Succinate. Succinate semialdehyde + NADP+ + H2O <=> Succinate + NADPH + H+ (R00714, EC 1.2.1.16, 1.2.1.79). Catalysed by succinate-semialdehyde dehydrogenase / glutarate-semialdehyde dehydrogenase: gabD.
- (S)-3-Hydroxybutanoyl-CoA <=> Acetoacetyl-CoA. (S)-3-Hydroxybutanoyl-CoA + NADP+ <=> Acetoacetyl-CoA + NADPH + H+ (R01976, EC 1.1.1.157). Catalysed by 3-hydroxybutyryl-CoA dehydrogenase: BME96_16970.
- L-Glutamate <=> L-Glutamine. 2 L-Glutamate + NADP+ <=> L-Glutamine + 2-Oxoglutarate + NADPH + H+ (R00114, EC 1.4.1.13). Catalysed by glutamate synthase (NADPH) large chain: BME96_15765; glutamate synthase (NADPH) small chain: BME96_15760.
- L-Glutamate <=> 2-Oxoglutarate. L-Glutamate + NAD+ + H2O <=> 2-Oxoglutarate + Ammonia + NADH + H+ (R00243, EC 1.4.1.2, 1.4.1.3). Catalysed by glutamate dehydrogenase: BME96_09610; glutamate dehydrogenase (NAD(P)+): BME96_11745.
- 2-Oxoglutarate <=> Succinyl-CoA. 2-Oxoglutarate + CoA + NAD+ <=> Succinyl-CoA + CO2 + NADH + H+ (R08549, EC 1.2.1.105). Catalysed by 2-oxoglutarate dehydrogenase E1 component: BME96_04025; dihydrolipoyl dehydrogenase: BME96_09305, BME96_11465; 2-oxoglutarate dehydrogenase E2 component (dihydrolipoamide succinyltransferase): BME96_04030.
- 4-Aminobutanoate <=> Succinate semialdehyde. 4-Aminobutanoate + 2-Oxoglutarate <=> Succinate semialdehyde + L-Glutamate (R01648, EC 2.6.1.19). Catalysed by 4-aminobutyrate aminotransferase / (S)-3-amino-2-methylpropionate transaminase / 5-aminovalerate transaminase: BME96_14115.
- L-Glutamyl-tRNA(Glu) <=> (S)-4-Amino-5-oxopentanoate. L-Glutamyl-tRNA(Glu) + NADPH + H+ <=> (S)-4-Amino-5-oxopentanoate + tRNA(Glu) + NADP+ (R04109, EC 1.2.1.70). Catalysed by glutamyl-tRNA reductase: BME96_07970.
- (S)-4-Amino-5-oxopentanoate <=> 5-Aminolevulinate. 5-Aminolevulinate <=> (S)-4-Amino-5-oxopentanoate (R02272, EC 5.4.3.8). Catalysed by glutamate-1-semialdehyde 2,1-aminomutase: BME96_03275, BME96_07995.
- 5-Aminolevulinate <=> Porphobilinogen. 2 5-Aminolevulinate <=> Porphobilinogen + 2 H2O (R00036, EC 4.2.1.24). Catalysed by porphobilinogen synthase: BME96_07990.
- Porphobilinogen <=> Hydroxymethylbilane. 4 Porphobilinogen + H2O <=> Hydroxymethylbilane + 4 Ammonia (R00084, EC 2.5.1.61). Catalysed by hydroxymethylbilane synthase: BME96_07980.
- Hydroxymethylbilane <=> Uroporphyrinogen III. Hydroxymethylbilane <=> Uroporphyrinogen III + H2O (R03165, EC 4.2.1.75). Catalysed by uroporphyrinogen-III synthase: BME96_07985.
- Isocitrate <=> Glyoxylate. Isocitrate <=> Succinate + Glyoxylate (R00479, EC 4.1.3.1). Catalysed by isocitrate/methylisocitrate lyase: BME96_12805.
- 3-Phospho-D-glycerate <=> 3-Phosphonooxypyruvate. 3-Phospho-D-glycerate + NAD+ <=> 3-Phosphonooxypyruvate + NADH + H+ (R01513, EC 1.1.1.95). Catalysed by D-3-phosphoglycerate dehydrogenase / 2-oxoglutarate reductase: BME96_03795.
- Glycerone phosphate <=> Methylglyoxal. Glycerone phosphate <=> Methylglyoxal + Orthophosphate (R01016, EC 4.2.3.3). Catalysed by methylglyoxal synthase: BME96_09830.
- D-Ribose 5-phosphate <=> 5-Phospho-alpha-D-ribose 1-diphosphate. ATP + D-Ribose 5-phosphate <=> AMP + 5-Phospho-alpha-D-ribose 1-diphosphate (R01049, EC 2.7.6.1). Catalysed by ribose-phosphate pyrophosphokinase: BME96_00350.
- Glutaryl-CoA <=> Glutaconyl-1-CoA. Glutaryl-CoA + Acceptor <=> Glutaconyl-1-CoA + Reduced acceptor (R05579, EC 1.3.99.32). Catalysed by glutaryl-CoA dehydrogenase (non-decarboxylating): BME96_03075.
- D-Lysine <=> 6-Amino-2-oxohexanoate. D-Lysine + 2-Oxo acid <=> 6-Amino-2-oxohexanoate + D-Amino acid (R02851, EC 2.6.1.21). Catalysed by D-alanine transaminase: BME96_03985, BME96_14090.
- L-Serine <=> O-Acetyl-L-serine. L-Serine + Acetyl-CoA <=> O-Acetyl-L-serine + CoA (R00586, EC 2.3.1.30). Catalysed by serine O-acetyltransferase: BME96_00615.
- Hydrogen sulfide + O-Acetyl-L-serine <=> Acetate + L-Cysteine. O-Acetyl-L-serine + Hydrogen sulfide <=> L-Cysteine + Acetate (R00897, EC 2.5.1.47). Catalysed by cysteine synthase: BME96_00470, BME96_10120.
- L-Serine <=> 5,10-Methylenetetrahydromethanopterin. L-Serine + 5,6,7,8-Tetrahydromethanopterin <=> 5,10-Methylenetetrahydromethanopterin + Glycine + H2O (R09099, EC 2.1.2.1). Catalysed by glycine hydroxymethyltransferase: BME96_16830.
- 2-Phospho-D-glycerate <=> 3-Phospho-D-glycerate (R01518, EC 5.4.2.11, 5.4.2.12). Catalysed by 2,3-bisphosphoglycerate-dependent phosphoglycerate mutase: BME96_18125; 2,3-bisphosphoglycerate-independent phosphoglycerate mutase: BME96_13160; 2,3-bisphosphoglycerate-dependent phosphoglycerate mutase: BME96_06375.
- alpha-D-Glucose 6-phosphate <=> beta-D-Fructose 6-phosphate (R02740, EC 5.3.1.9). Catalysed by glucose-6-phosphate isomerase: BME96_12220.
- Formate <=> CO2. Formate + NAD+ <=> H+ + CO2 + NADH (R00519, EC 1.17.1.9). Catalysed by formate dehydrogenase major subunit: BME96_11740.
- 2,3-Dihydroxytoluene <=> 2-Hydroxy-6-keto-2,4-heptadienoate. 2,3-Dihydroxytoluene + Oxygen <=> 2-Hydroxy-6-keto-2,4-heptadienoate (R04089, EC 1.13.11.2). Catalysed by catechol 2,3-dioxygenase: BME96_15375.
- Formaldehyde <=> Formate. Formaldehyde + NAD+ + H2O <=> Formate + NADH + H+ (R00604, EC 1.2.1.46). Catalysed by glutathione-independent formaldehyde dehydrogenase: BME96_06730.
- S-(Hydroxymethyl)glutathione <=> S-Formylglutathione. S-(Hydroxymethyl)glutathione + NAD+ <=> S-Formylglutathione + NADH + H+ (R06983, EC 1.1.1.284). Catalysed by S-(hydroxymethyl)glutathione dehydrogenase / alcohol dehydrogenase: BME96_01605.
- Coenzyme F420 <=> Reduced coenzyme F420. Coenzyme F420 + Hydrogen <=> Reduced coenzyme F420 (R03025, EC 1.12.98.1). Catalysed by coenzyme F420 hydrogenase subunit beta: BME96_16060.
- Coenzyme F420 <=> Coenzyme F420-3. ATP + Coenzyme F420 + L-Glutamate <=> ADP + Coenzyme F420-3 + Orthophosphate (R09401, EC 6.3.2.32). Catalysed by gamma-F420-2:alpha-L-glutamate ligase: BME96_08025.
- D-Gluconic acid <=> 6-Phospho-D-gluconate. ATP + D-Gluconic acid <=> ADP + 6-Phospho-D-gluconate (R01737, EC 2.7.1.12). Catalysed by gluconokinase: BME96_17370.
- D-Gluconic acid <=> 2-Keto-D-gluconic acid. D-Gluconic acid + NADP+ <=> 2-Keto-D-gluconic acid + NADPH + H+ (R01739, EC 1.1.1.215). Catalysed by glyoxylate/hydroxypyruvate/2-ketogluconate reductase: BME96_14125.
- D-Gluconic acid <=> 2-Keto-D-gluconic acid. D-Gluconic acid + FAD <=> 2-Keto-D-gluconic acid + FADH2 (R01741, EC 1.1.99.3). Catalysed by gluconate 2-dehydrogenase alpha chain: BME96_14155; gluconate 2-dehydrogenase gamma chain: BME96_14150.
- L-Aspartate 4-semialdehyde <=> (2S,4S)-4-Hydroxy-2,3,4,5-tetrahydrodipicolinate. L-Aspartate 4-semialdehyde + Pyruvate <=> (2S,4S)-4-Hydroxy-2,3,4,5-tetrahydrodipicolinate + H2O (R10147, EC 4.3.3.7). Catalysed by 4-hydroxy-tetrahydrodipicolinate synthase: BME96_10480, BME96_15650, BME96_18305.
- Ectoine <=> 5-Hydroxyectoine. Ectoine + 2-Oxoglutarate + Oxygen <=> 5-Hydroxyectoine + Succinate + CO2 (R08050, EC 1.14.11.55). Catalysed by ectoine hydroxylase: BME96_17215.
- 5-Hydroxyectoine <=> (2S,3S)-2-Acetamido-3-hydroxy-4-aminobutyrate. 5-Hydroxyectoine + H2O <=> (2S,3S)-2-Acetamido-3-hydroxy-4-aminobutyrate (R13638, EC 3.5.4.44). Catalysed by ectoine hydrolase: BME96_14130.
- 3-Hydroxypimeloyl-CoA <=> 3-Oxopimeloyl-CoA. 3-Hydroxypimeloyl-CoA + NAD+ <=> 3-Oxopimeloyl-CoA + NADH + H+ (R05305, EC 1.1.1.35). Catalysed by 3-hydroxyacyl-CoA dehydrogenase: BME96_12740.
- 3-Oxopimeloyl-CoA <=> Glutaryl-CoA. 3-Oxopimeloyl-CoA + CoA <=> Glutaryl-CoA + Acetyl-CoA (R05586, EC 2.3.1.16). Catalysed by acetyl-CoA acyltransferase: BME96_02225, BME96_12735.
- Ammonia <=> L-Glutamine. ATP + L-Glutamate + Ammonia <=> ADP + Orthophosphate + L-Glutamine (R00253, EC 6.3.1.2). Catalysed by glutamine synthetase: BME96_10305, BME96_15755.
- Allantoate <=> (S)-Ureidoglycine. Allantoate + H2O <=> (S)-Ureidoglycine + Ammonia + CO2 (R02423, EC 3.5.3.9). Catalysed by allantoate deiminase: BME96_03925, BME96_18420.
- Acrylic acid <=> Acrylamide. Acrylic acid + Ammonia <=> Acrylamide + H2O (R05551, EC 3.5.1.4). Catalysed by amidase: BME96_01870, BME96_02660, BME96_15850.
- 3'-Phosphoadenylyl sulfate <=> Adenylyl sulfate. 3'-Phosphoadenylyl sulfate + H2O <=> Adenylyl sulfate + Orthophosphate (R00508, EC 3.1.3.7). Catalysed by bifunctional oligoribonuclease and PAP phosphatase NrnA: BME96_07550.
- Thiosulfate <=> Sulfite. Thiosulfate + Cyanide ion <=> Sulfite + Thiocyanate (R01931, EC 2.8.1.1). Catalysed by thiosulfate/3-mercaptopyruvate sulfurtransferase: BME96_01840.
- D-Glucose 1-phosphate <=> UDP-glucose. UTP + D-Glucose 1-phosphate <=> Diphosphate + UDP-glucose (R00289, EC 2.7.7.9). Catalysed by UTP--glucose-1-phosphate uridylyltransferase: BME96_16125, BME96_16460.
- Ethanol <=> Acetaldehyde. Ethanol + NAD+ <=> Acetaldehyde + NADH + H+ (R00754, EC 1.1.1.1). Catalysed by S-(hydroxymethyl)glutathione dehydrogenase / alcohol dehydrogenase: BME96_01605; alcohol dehydrogenase, propanol-preferring: BME96_05305.
- D-Fructose 1-phosphate <=> Glycerone phosphate. D-Fructose 1-phosphate <=> Glycerone phosphate + D-Glyceraldehyde (R02568, EC 4.1.2.13). Catalysed by fructose-bisphosphate aldolase, class I: BME96_06430; fructose-bisphosphate aldolase, class II: BME96_16920.
- alpha-D-Glucose <=> beta-D-Glucose (R01602, EC 5.1.3.3). Catalysed by aldose 1-epimerase: BME96_16315.
- beta-D-Glucose <=> beta-D-Glucose 6-phosphate. ATP + beta-D-Glucose <=> ADP + beta-D-Glucose 6-phosphate (R01600, EC 2.7.1.2). Catalysed by glucokinase: BME96_08780, BME96_14440, BME96_16260.
- alpha-D-Glucose <=> alpha-D-Glucose 6-phosphate. ATP + alpha-D-Glucose <=> ADP + alpha-D-Glucose 6-phosphate (R01786, EC 2.7.1.2). Catalysed by glucokinase: BME96_08780, BME96_14440, BME96_16260.
- D-Glucose 1-phosphate <=> alpha-D-Glucose 6-phosphate (R00959, EC 5.4.2.2). Catalysed by phosphoglucomutase: BME96_17135.
- Butanoyl-CoA <=> Crotonoyl-CoA. Butanoyl-CoA + FAD <=> FADH2 + Crotonoyl-CoA (R01175, EC 1.3.8.1). Catalysed by butyryl-CoA dehydrogenase: BME96_16960.
- Benzoyl phosphate <=> Benzoate. Benzoyl phosphate + H2O <=> Benzoate + Orthophosphate (R01421, EC 3.6.1.7). Catalysed by acylphosphatase: BME96_10070.
- L-Homoserine <=> O-Phospho-L-homoserine. ATP + L-Homoserine <=> ADP + O-Phospho-L-homoserine (R01771, EC 2.7.1.39). Catalysed by homoserine kinase: BME96_01495.
- O-Phospho-L-homoserine <=> L-Threonine. O-Phospho-L-homoserine + H2O <=> L-Threonine + Orthophosphate (R01466, EC 4.2.3.1). Catalysed by threonine synthase: BME96_01500.
- L-Homoserine <=> L-Aspartate 4-semialdehyde. L-Homoserine + NAD+ <=> L-Aspartate 4-semialdehyde + NADH + H+ (R01773, EC 1.1.1.3). Catalysed by homoserine dehydrogenase: BME96_01505.
- L-Homoserine <=> L-Aspartate 4-semialdehyde. L-Homoserine + NADP+ <=> L-Aspartate 4-semialdehyde + NADPH + H+ (R01775, EC 1.1.1.3). Catalysed by homoserine dehydrogenase: BME96_01505.
- L-Homoserine <=> O-Succinyl-L-homoserine. Succinyl-CoA + L-Homoserine <=> CoA + O-Succinyl-L-homoserine (R01777, EC 2.3.1.46). Catalysed by homoserine O-succinyltransferase/O-acetyltransferase: BME96_18295.
- (S)-Lactaldehyde <=> (S)-Lactate. (S)-Lactaldehyde + NAD+ + H2O <=> (S)-Lactate + NADH + H+ (R01446, EC 1.2.1.22). Catalysed by lactaldehyde dehydrogenase / glycolaldehyde dehydrogenase: BME96_15035.
- 4-Hydroxyphenylacetate <=> 3,4-Dihydroxyphenylacetate. 4-Hydroxyphenylacetate + Oxygen + NADH + H+ <=> 3,4-Dihydroxyphenylacetate + NAD+ + H2O (R02698, EC 1.14.14.9). Catalysed by 4-hydroxyphenylacetate 3-monooxygenase: BME96_15020.
- N-Succinyl-LL-2,6-diaminoheptanedioate <=> LL-2,6-Diaminoheptanedioate. N-Succinyl-LL-2,6-diaminoheptanedioate + H2O <=> Succinate + LL-2,6-Diaminoheptanedioate (R02734, EC 3.5.1.18). Catalysed by succinyl-diaminopimelate desuccinylase: BME96_02885.
- LL-2,6-Diaminoheptanedioate <=> meso-2,6-Diaminoheptanedioate (R02735, EC 5.1.1.7). Catalysed by diaminopimelate epimerase: BME96_12285.
- meso-2,6-Diaminoheptanedioate <=> L-Lysine. meso-2,6-Diaminoheptanedioate <=> L-Lysine + CO2 (R00451, EC 4.1.1.20). Catalysed by diaminopimelate decarboxylase: BME96_09490.
- 4-Hydroxy-3-methoxy-benzaldehyde <=> Vanillate. 4-Hydroxy-3-methoxy-benzaldehyde + NAD+ + H2O <=> Vanillate + NADH + H+ (R05699, EC 1.2.1.67). Catalysed by vanillin dehydrogenase: BME96_13700.
- D-Fructose <=> D-Fructose 1-phosphate. Protein N(pi)-phospho-L-histidine + D-Fructose <=> Protein histidine + D-Fructose 1-phosphate (R03232, EC 2.7.1.202). Catalysed by fructose PTS system EIIA component: BME96_15625; fructose PTS system EIIBC or EIIC component: BME96_15630, BME96_18355.
- D-Allose 6-phosphate <=> D-Allulose 6-phosphate (R09030, EC 5.3.1.6). Catalysed by ribose 5-phosphate isomerase B: BME96_16840.
- 3-Hydroxy-3-(4-methylpent-3-en-1-yl)glutaryl-CoA <=> 7-Methyl-3-oxo-6-octenoyl-CoA. 3-Hydroxy-3-(4-methylpent-3-en-1-yl)glutaryl-CoA <=> 7-Methyl-3-oxo-6-octenoyl-CoA + Acetate (R08090, EC 4.1.3.4). Catalysed by hydroxymethylglutaryl-CoA lyase: BME96_17955.
- 7-Methyl-3-oxo-6-octenoyl-CoA <=> 5-Methylhex-4-enoyl-CoA + Acetyl-CoA. 7-Methyl-3-oxo-6-octenoyl-CoA + CoA <=> 5-Methylhex-4-enoyl-CoA + Acetyl-CoA (R08091, EC 2.3.1.16). Catalysed by acetyl-CoA acyltransferase: BME96_02225, BME96_12735.
- 5-Methyl-3-oxo-4-hexenoyl-CoA <=> 3-Methylcrotonyl-CoA. 5-Methyl-3-oxo-4-hexenoyl-CoA + CoA <=> 3-Methylcrotonyl-CoA + Acetyl-CoA (R08095, EC 2.3.1.16). Catalysed by acetyl-CoA acyltransferase: BME96_02225, BME96_12735.
- 2,3,4,5-Tetrahydrodipicolinate <=> (2S,4S)-4-Hydroxy-2,3,4,5-tetrahydrodipicolinate. 2,3,4,5-Tetrahydrodipicolinate + NAD+ + H2O <=> (2S,4S)-4-Hydroxy-2,3,4,5-tetrahydrodipicolinate + NADH + H+ (R04198, EC 1.17.1.8). Catalysed by 4-hydroxy-tetrahydrodipicolinate reductase: BME96_09825.
- 2,3,4,5-Tetrahydrodipicolinate <=> (2S,4S)-4-Hydroxy-2,3,4,5-tetrahydrodipicolinate. 2,3,4,5-Tetrahydrodipicolinate + NADP+ + H2O <=> (2S,4S)-4-Hydroxy-2,3,4,5-tetrahydrodipicolinate + NADPH + H+ (R04199, EC 1.17.1.8). Catalysed by 4-hydroxy-tetrahydrodipicolinate reductase: BME96_09825.
- N-Succinyl-LL-2,6-diaminoheptanedioate <=> N-Succinyl-2-L-amino-6-oxoheptanedioate. N-Succinyl-LL-2,6-diaminoheptanedioate + 2-Oxoglutarate <=> N-Succinyl-2-L-amino-6-oxoheptanedioate + L-Glutamate (R04475, EC 2.6.1.17). Catalysed by acetylornithine/N-succinyldiaminopimelate aminotransferase: BME96_03965.
- 3-Sulfocatechol <=> 2-Hydroxymuconate. 3-Sulfocatechol + Oxygen + H2O <=> 2-Hydroxymuconate + Sulfite (R07795, EC 1.13.11.2). Catalysed by catechol 2,3-dioxygenase: BME96_15375.
- Chloroacetaldehyde <=> Chloroacetic acid. Chloroacetaldehyde + NAD+ + H2O <=> Chloroacetic acid + NADH + H+ (R05286, EC 1.2.1.3). Catalysed by aldehyde dehydrogenase (NAD+): BME96_06210, BME96_06500, BME96_09365, BME96_12005, BME96_15645.
- Chloroacetic acid <=> Glycolate. Chloroacetic acid + H2O <=> Glycolate + Hydrochloric acid (R05287, EC 3.8.1.2). Catalysed by 2-haloacid dehalogenase: BME96_15745.
- trans-3-Chloro-2-propene-1-ol <=> trans-3-Chloroallyl aldehyde. trans-3-Chloro-2-propene-1-ol + NAD+ <=> trans-3-Chloroallyl aldehyde + NADH + H+ (R05233, EC 1.1.1.1). Catalysed by S-(hydroxymethyl)glutathione dehydrogenase / alcohol dehydrogenase: BME96_01605; alcohol dehydrogenase, propanol-preferring: BME96_05305.
- trans-3-Chloroallyl aldehyde <=> trans-3-Chloroacrylic acid. trans-3-Chloroallyl aldehyde + H2O <=> trans-3-Chloroacrylic acid + 2 H+ (R05237, EC 1.2.1.3). Catalysed by aldehyde dehydrogenase (NAD+): BME96_06210, BME96_06500, BME96_09365, BME96_12005, BME96_15645.
- cis-3-Chloro-2-propene-1-ol <=> cis-3-Chloroallyl aldehyde. cis-3-Chloro-2-propene-1-ol + NAD+ <=> cis-3-Chloroallyl aldehyde + NADH + H+ (R05234, EC 1.1.1.1). Catalysed by S-(hydroxymethyl)glutathione dehydrogenase / alcohol dehydrogenase: BME96_01605; alcohol dehydrogenase, propanol-preferring: BME96_05305.
- cis-3-Chloroallyl aldehyde <=> cis-3-Chloroacrylic acid. cis-3-Chloroallyl aldehyde + H2O <=> cis-3-Chloroacrylic acid + 2 H+ (R05238, EC 1.2.1.3). Catalysed by aldehyde dehydrogenase (NAD+): BME96_06210, BME96_06500, BME96_09365, BME96_12005, BME96_15645.
- 3-Vinylcatechol <=> 2-Hydroxy-6-oxoocta-2,4,7-trienoate. 3-Vinylcatechol + Oxygen <=> 2-Hydroxy-6-oxoocta-2,4,7-trienoate (R05404, EC 1.13.11.2). Catalysed by catechol 2,3-dioxygenase: BME96_15375.
- Benzoylacetyl-CoA <=> Benzoyl-CoA. Benzoylacetyl-CoA + CoA <=> Benzoyl-CoA + Acetyl-CoA (R05506, EC 2.3.1.16). Catalysed by acetyl-CoA acyltransferase: BME96_02225, BME96_12735.
- 4-Chlorocatechol <=> 5-Chloro-2-hydroxymuconic semialdehyde. 4-Chlorocatechol + Oxygen <=> 5-Chloro-2-hydroxymuconic semialdehyde (R05406, EC 1.13.11.2). Catalysed by catechol 2,3-dioxygenase: BME96_15375.
- 1-Hydroxymethylnaphthalene <=> 1-Naphthaldehyde. 1-Hydroxymethylnaphthalene + NAD+ <=> 1-Naphthaldehyde + NADH + H+ (R06917, EC 1.1.1.1). Catalysed by S-(hydroxymethyl)glutathione dehydrogenase / alcohol dehydrogenase: BME96_01605; alcohol dehydrogenase, propanol-preferring: BME96_05305.
- (2-Naphthyl)methanol <=> 2-Naphthaldehyde. (2-Naphthyl)methanol + NAD+ <=> 2-Naphthaldehyde + NADH + H+ (R06927, EC 1.1.1.1). Catalysed by S-(hydroxymethyl)glutathione dehydrogenase / alcohol dehydrogenase: BME96_01605; alcohol dehydrogenase, propanol-preferring: BME96_05305.
- 2-Phenylacetamide <=> Phenylacetic acid. 2-Phenylacetamide + H2O <=> Phenylacetic acid + Ammonia (R02540, EC 3.5.1.4). Catalysed by amidase: BME96_01870, BME96_02660, BME96_15850.
- Benzamide <=> Benzoate. Benzamide + H2O <=> Benzoate + Ammonia (R05590, EC 3.5.1.4). Catalysed by amidase: BME96_01870, BME96_02660, BME96_15850.
- Methanesulfonic acid <=> Sulfite. Methanesulfonic acid + Reduced FMN + Oxygen <=> FMN + Sulfite + H2O + Formaldehyde (R10206, EC 1.14.14.34, 1.14.14.5). Catalysed by FMN reductase: BME96_03460, BME96_14690.
- 3,24-Dioxocholest-4-en-26-oyl-CoA <=> 3-Oxochol-4-en-24-oyl-CoA. 3,24-Dioxocholest-4-en-26-oyl-CoA + CoA <=> 3-Oxochol-4-en-24-oyl-CoA + Propanoyl-CoA (R13467, EC 2.3.1.16). Catalysed by acetyl-CoA acyltransferase: BME96_02225, BME96_12735.
- 3,22-Dioxochol-4-en-24-oyl-CoA <=> 3-Oxopregnene-20-carboxyl-CoA. 3,22-Dioxochol-4-en-24-oyl-CoA + CoA <=> 3-Oxopregnene-20-carboxyl-CoA + Acetyl-CoA (R13471, EC 2.3.1.16). Catalysed by acetyl-CoA acyltransferase: BME96_02225, BME96_12735.
- 3-[(3aS,4S,5R,7aS)-5-Hydroxy-7a-methyl-1-oxooctahydro-1H-inden-4-yl]-3-oxopropanoyl-CoA <=> (3aS,4S,5R,7aS)-5-Hydroxy-7a-methyl-1-oxooctahydro-1H-indene-4-carboxyl-CoA + Acetyl-CoA. 3-[(3aS,4S,5R,7aS)-5-Hydroxy-7a-methyl-1-oxooctahydro-1H-inden-4-yl]-3-oxopropanoyl-CoA + CoA <=> (3aS,4S,5R,7aS)-5-Hydroxy-7a-methyl-1-oxooctahydro-1H-indene-4-carboxyl-CoA + Acetyl-CoA (R13479, EC 2.3.1.16). Catalysed by acetyl-CoA acyltransferase: BME96_02225, BME96_12735.
- 9-Carboxy-6-methyl-3,7-dioxononanoyl-CoA <=> 7-Carboxy-4-methyl-5-oxoheptanoyl-CoA. 9-Carboxy-6-methyl-3,7-dioxononanoyl-CoA + CoA <=> 7-Carboxy-4-methyl-5-oxoheptanoyl-CoA + Acetyl-CoA (R13483, EC 2.3.1.16). Catalysed by acetyl-CoA acyltransferase: BME96_02225, BME96_12735.

Other genes on the map:
- BME96_01300: hypothetical protein [K04755]

Modules complete in this genome:
- Ectoine biosynthesis, aspartate => ectoine (M00033)
- Pentose phosphate pathway (Pentose phosphate cycle) (M00004)
- Pentose phosphate pathway, oxidative phase, glucose-6P => ribulose-5P (M00006)
- Pentose phosphate pathway, non-oxidative phase, fructose-6P => ribose-5P (M00007)
- Phosphate acetyltransferase-acetate kinase pathway, acetyl-CoA => acetate (M00579)
- CAM (Crassulacean acid metabolism), dark (M00168)

Related pathways:
- Glycolysis / Gluconeogenesis; Citrate cycle (TCA cycle); Pentose phosphate pathway; Fructose and mannose metabolism; Purine metabolism; Glycine, serine and threonine metabolism; Lysine biosynthesis; Lysine degradation; Tyrosine metabolism; Phenylalanine metabolism; Chlorocyclohexane and chlorobenzene degradation; Benzoate degradation; Phosphonate and phosphinate metabolism; Inositol phosphate metabolism; Pyruvate metabolism; Xylene degradation; Chloroalkane and chloroalkene degradation; Naphthalene degradation; Aminobenzoate degradation; Glyoxylate and dicarboxylate metabolism; Styrene degradation; Methane metabolism; Carbon fixation by Calvin cycle; Other carbon fixation pathways; Vitamin B6 metabolism; Nicotinate and nicotinamide metabolism; Pinene, camphor and geraniol degradation; Nitrogen metabolism; Sulfur metabolism
